BOFsensitivity_HTf1 (jdtibochab/sensitivityAnalysis), a genome-scale metabolic model of an organism or community that the file does not name: subsystems with one or two reactions

1. incorporation of asn-L residue into a protein
   L-Asparagine → protein-linked asparagine residue (N-glycosylation site) + H2O  (cytoplasm)
Subsystem: Protein synthesis

1. Non-growth associated ATP maintenance
   ATP + H2O → ADP + H+ + Phosphate  (cytoplasm)
Subsystem: ATP maintenance

1. asparagine synthase (glutamine-hydrolysing), EC 6.3.5.4
   L-Aspartate + ATP + L-Glutamine + H2O → AMP + L-Asparagine + L-Glutamate + H+ + Diphosphate  (cytoplasm)
   Genes: maker_Scaffold_779-augustus-gene-0.74
2. asparaginase, EC 3.5.1.1
   L-Asparagine + H+ + H2O → L-Aspartate + Ammonium  (glyoxysome)
   Genes: maker_Scaffold_459-snap-gene-0.212
Subsystem: Alanine and aspartate metabolism;Nitrogen metabolism

1. aspartate aminotransferase, mitochondrial, EC 2.6.1.1
   2-Oxoglutarate + L-Aspartate ⇌ L-Glutamate + Oxaloacetate  (mitochondria)
   Genes: maker_Scaffold_1084-augustus-gene-0.39
   Note: Kamiya et al. showed that blue light decreases actifity of aspartate aminotransferase in colorless Chlorella vulgaris mutant. Subcellular localization prediction methods determine that the reaction most likely takes place in the cytoplasm.
Subsystem: Carbon fixation;Glutamate metabolism;Alanine and aspartate metabolism

1. malate dehydrogenase (oxaloacetate decarboxylating) (NADP+), EC 1.1.1.40
   L-Malate + Nicotinamide adenine dinucleotide phosphate → CO2 + Nicotinamide adenine dinucleotide phosphate - reduced + Pyruvate  (chloroplast)
   Genes: (augustus_masked_Scaffold_421-abinit-gene-0.2) or (maker_Scaffold_1352-snap-gene-0.52) or (maker_Scaffold_2411-augustus-gene-0.14) or (maker_Scaffold_352-augustus-gene-0.86)
   Note: Syrett et al. measured the activity of malate dehydrogenase and other enzymes of the glyoxylate cycle in C. vulgaris. Individual isozymes were not identified by Syrett et al. Ocheretina et al. measured NADP-dependent malate dehydrogenase from C. reinhardtii and multiple other plants. The NADP-dependent gene is not expressed in a dark environment. Gene homology with C. variabilis, C. subellipsoidea, and C. reinhardtii was identified. BLASTp results with characterized genes of closely-related species indicated the presence of the protein in the mitochondrion, chloroplast, and glyoxysome, as well Closed in the default model.
Subsystem: Carbon fixation;Pyruvate metabolism

1. serine O-acetyltransferase, EC 2.3.1.30
   Acetyl-CoA + L-Serine → O-Acetyl-L-serine + Coenzyme A  (chloroplast)
   Genes: (maker_Scaffold_1599-augustus-gene-0.12) or (maker_Scaffold_234-augustus-gene-0.185)
2. serine O-acetyltransferase, mitochondria, EC 2.3.1.30
   Acetyl-CoA + L-Serine → O-Acetyl-L-serine + Coenzyme A  (mitochondria)
   Genes: (maker_Scaffold_1599-augustus-gene-0.12) or (maker_Scaffold_234-augustus-gene-0.185)
Subsystem: Cysteine metabolism;Sulfur metabolism

1. glutamate dehydrogenase, mitochondria, EC 1.4.1.2, 1.4.1.3
   L-Glutamate + H2O + Nicotinamide adenine dinucleotide → 2-Oxoglutarate + H+ + Nicotinamide adenine dinucleotide - reduced + Ammonium  (mitochondria)
   Genes: maker_Scaffold_102-augustus-gene-0.30
   Note: The enzyme has been studied in Clorella pyrenoidosa
Subsystem: Glutamate metabolism;Arginine and proline metabolism

1. glutamate---cysteine ligase, EC 6.3.2.2
   ATP + L-Cysteine + L-Glutamate → ADP + gamma-L-Glutamyl-L-cysteine + H+ + Phosphate  (chloroplast)
   Genes: maker_Scaffold_2346-augustus-gene-0.12
2. glutathione synthase, EC 6.3.2.3
   ATP + gamma-L-Glutamyl-L-cysteine + Glycine → ADP + Reduced glutathione + 2 H+ + Phosphate  (chloroplast)
   Genes: maker_Scaffold_214-augustus-gene-0.266
Subsystem: Glutamate metabolism;Glutathione metabolism

1. glutamate dehydrogenase, EC 1.4.1.2, 1.4.1.3
   L-Glutamate + H2O + Nicotinamide adenine dinucleotide → 2-Oxoglutarate + H+ + Nicotinamide adenine dinucleotide - reduced + Ammonium  (chloroplast)
   Genes: maker_Scaffold_102-augustus-gene-0.30
   Note: The enzyme has been studied in Chlorella pyrenoidosa
2. glutamate dehydrogenase [NAD(P)+], EC 1.4.1.3, 1.4.1.4
   L-Glutamate + H2O + Nicotinamide adenine dinucleotide phosphate → 2-Oxoglutarate + H+ + Nicotinamide adenine dinucleotide phosphate - reduced + Ammonium  (chloroplast)
   Genes: maker_Scaffold_102-augustus-gene-0.30
   Note: The enzyme has been studied in Chlorella pyrenoidosa
Subsystem: Glutamate metabolism;Nitrogen metabolism;Arginine and proline metabolism

1. dihydrolipoamide dehydrogenase (E3), chloroplast, EC 1.8.1.4
   Dihydrolipoamide + Nicotinamide adenine dinucleotide ⇌ H+ + Lipoamide + Nicotinamide adenine dinucleotide - reduced  (chloroplast)
   Genes: maker_Scaffold_69-snap-gene-0.89
   Note: Kreuzberg et al. determined from protoplast induction with autolysine and fractionation that pyruvate dehydrogenase is equally distributed between the chloroplasts and mitochondria in C. reinhardtii. Gene homology with C. variabilis and C. reinhardtii was identified. Protein localization methods indicated the presence of the protein in each the mitochondrion and the chloroplast. Reactions from C. reinhardtii, with the dihydrolipoamide acetyltransferase (E2) reaction also being added to the chloroplast.
Subsystem: Glycolysis / Gluconeogenesis;Alanine and aspartate metabolism;Glycine, serine and threonine metabolism

1. Pyruvate decarboxylase, chloroplast, EC 4.1.1.1
   2-(alpha-Hydroxyethyl)thiamine diphosphate → Acetaldehyde + Thiamine diphosphate  (chloroplast)
   Genes: maker_Scaffold_1070-snap-gene-0.70
   Note: Kreuzberg et al. only detected pyruvate decarboxylase in the cytoplasm of Chlamydomonas reinhardtii. This goes against the iRC1080 model, which has this reaction in the chloroplast and mitochondrion. Gene homology with C. variabilis, C. reinhardtii, and Coccomyxa subellipsoidea was identified. Protein localization methods indicated the most likely location of the protein is in the chloroplast. Due to uncertainty in the subcellular compartmentation of the reaction, it will remain in the chloroplast and mitochondrion, which is consistent with the pyruvate dehydrogenase complex. Reaction from C. 
2. Pyruvate decarboxylase, EC 4.1.1.1
   2-(alpha-Hydroxyethyl)thiamine diphosphate → Acetaldehyde + Thiamine diphosphate  (mitochondria)
   Genes: maker_Scaffold_1070-snap-gene-0.70
   Note: Kreuzberg et al. only detected pyruvate decarboxylase in the cytoplasm of Chlamydomonas reinhardtii. This goes against the iRC1080 model, which has this reaction in the chloroplast and mitochondrion. Gene homology with C. variabilis, C. reinhardtii, and Coccomyxa subellipsoidea was identified. Protein localization methods indicated the most likely location of the protein is in the chloroplast. Due to uncertainty in the subcellular compartmentation of the reaction, it will remain in the chloroplast and mitochondrion, which is consistent with the pyruvate dehydrogenase complex. Reaction from C. 
Subsystem: Glycolysis / Gluconeogenesis;Pyruvate metabolism

1. dihydrolipoamide dehydrogenase (E3), mitochondrial, EC 1.8.1.4
   Dihydrolipoamide + Nicotinamide adenine dinucleotide ⇌ H+ + Lipoamide + Nicotinamide adenine dinucleotide - reduced  (mitochondria)
   Genes: maker_Scaffold_1889-snap-gene-0.22
   Note: Kreuzberg et al. determined from protoplast induction with autolysine and fractionation that pyruvate dehydrogenase is equally distributed between the chloroplasts and mitochondria in C. reinhardtii. Gene homology with C. variabilis and C. reinhardtii was identified. Protein localization methods indicated the presence of the protein in each the mitochondrion and the chloroplast. Reactions from C. reinhardtii, with the dihydrolipoamide acetyltransferase (E2) reaction also being added to the chloroplast.
Subsystem: Glycolysis / Gluconeogenesis;Valine, leucine and isoleucine degradation

1. acetyl-CoA synthetase, EC 6.2.1.1
   Acetate + ATP + Coenzyme A → Acetyl-CoA + AMP + Diphosphate  (cytoplasm)
   Genes: maker_Scaffold_119-augustus-gene-0.91
   Note: Sanchez et al. measured the effect of hypolipidemic drugs on acetyl-CoA synthetase among other metabolic enzymes. Subcellular localization prediction methods indicate that the reaction most likely takes place in the cytoplasm. Gene matches with C. variabilis, C. subellipsoidea, and C reinhardtii were identified. Reaction from C. reinhardtii.
Subsystem: Glyoxylate metabolism;CO2 fixation

1. mannosyl-oligosaccharide 1,2-alpha-mannosidase (asnglcnacglcnacman(man(manman)man)manmanman), EC 3.2.1.113
   Asn(-b1)GlcNAc(4-b1)GlcNAc(4-b1)Man[(6-a1)Man[(6-a1)Man(2-a1)Man](3-a1)Man(2-a1)Man](3-a1)Man(2-a1)Man(2-a1)Man + H2O → Asn(-b1)GlcNAc(4-b1)GlcNAc(4-b1)Man[(6-a1)Man[(6-a1)Man(2-a1)Man](3-a1)Man](3-a1)Man(2-a1)Man(2-a1)Man + D-Mannose  (cytoplasm)
Subsystem: High-mannose type N-glycan biosynthesis

1. linoleate 13-lipoxygenase, EC 1.13.11.12
   linoleic acid (all cis C18:2) n-6 + O2 → (9Z,11E)-(13S)-13-Hydroperoxyoctadeca-9,11-dienoic acid  (cytoplasm)
   Genes: GL433835.1.92
   Note: No references. Predicted to be in cytoplasm based on homology model. Gene match with C. variabilis. Reaction from C. reinhardtii.
2. linoleoyl-CoA delta6-desaturase, EC 1.14.19.3
   H+ + linoleic acid (all cis C18:2) n-6 + Nicotinamide adenine dinucleotide - reduced + O2 → 2 H2O + gamma-linolenic acid + Nicotinamide adenine dinucleotide  (cytoplasm)
   Genes: (maker_Scaffold_1346-augustus-gene-0.80) or (maker_Scaffold_978-augustus-gene-0.11)
   Note: Enzyme studied in Chlorella strains and in Chlorella vulgaris
Subsystem: Linoleic acid metabolism

1. carbon-monoxide:acceptor oxidoreductase, EC 1.2.99.2
   Carbon monoxide + Flavin adenine dinucleotide oxidized + H2O ⇌ CO2 + Flavin adenine dinucleotide reduced  (cytoplasm)
   Note: Enzyme studied in Chlorella strains and in Chlorella vulgaris
2. methylamine:oxygen oxidoreductase (deaminating) (copper-containing), EC 1.4.3.21
   H2O + Methylamine + O2 ⇌ Formaldehyde + Hydrogen peroxide + Ammonium  (cytoplasm)
   Genes: maker_Scaffold_243-augustus-gene-0.221
Subsystem: Methane metabolism

1. prolyl 4-hydroxylase, EC 1.14.11.2
   2-Oxoglutarate + O2 + L-Proline → trans-4-Hydroxy-L-proline (protein-linked) + CO2 + Succinate  (cytoplasm)
   Genes: (genemark_Scaffold_1323-abinit-gene-0.14) or (genemark_Scaffold_1526-abinit-gene-0.22) or (genemark_Scaffold_313-abinit-gene-0.13) or (genemark_Scaffold_41-abinit-gene-0.38) or (maker_Scaffold_1323-snap-gene-0.54)
Subsystem: O-Glycan biosynthesis

1. pyruvate synthase, EC 1.2.7.1
   Coenzyme A + 2 Oxidized ferredoxin + Pyruvate → Acetyl-CoA + CO2 + 2 Reduced ferredoxin + H+  (chloroplast)
   Note: Activity present in Chlorella vulgaris and green algae
Subsystem: Pyruvate metabolism;CO2 fixation

1. UTP---glucose-1-phosphate uridylyltransferase, EC 2.7.7.9
   D-Glucose 1-phosphate + H+ + UTP → Diphosphate + UDP-glucose  (cytoplasm)
   Genes: maker_Scaffold_564-augustus-gene-0.104
   Note: No references. Subcellular localization prediction methods determined that the reaction most likely takes place in the cytoplasm. Gene homology with C. variabilis, C. reinhardtii, and C. subellipsoidea was identified. Reaction from C. reinhardtii.
Subsystem: Starch and sucrose metabolism;Galactose metabolism

1. succinate dehydrogenase (ubiquinone), EC 1.3.5.1
   Ubiquinone + Succinate ⇌ Fumarate + Ubiquinol  (mitochondria)
   Genes: GL433843.1.181 and genemark_Scaffold_568-abinit-gene-0.21 and maker_Scaffold_643-augustus-gene-0.64
2. succinate dehydrogenase Complex II, EC 1.3.99.1
   Flavin adenine dinucleotide oxidized + Succinate → Flavin adenine dinucleotide reduced + Fumarate  (mitochondria)
   Genes: XM_001689790.1
Subsystem: TCA cycle;Oxidative phosphorylation

1. phosphoenolpyruvate carboxykinase, mitochondria, EC 4.1.1.49
   ATP + Oxaloacetate → ADP + CO2 + Phosphoenolpyruvate  (mitochondria)
   Genes: (maker_Scaffold_1178-augustus-gene-0.46) or (maker_Scaffold_1214-augustus-gene-0.70)
   Note: Kamiya et al. suggested that blue light increased activity of phosphoenolpyruvate carboxylase in the mitochondria and cytoplasm of Chlorella vulgaris. Grotjohann et al. identified and isolated two isozymes of phosphoenolpyruvate carboxylase in Chlorella kessleri, noting that PEP carboxylase is generally considered a cytosolic enzyme, but not confirming if this is true. Protein localization methods indicated the presence of the protein in either mitochondrion and/or cytoplasm.
2. phosphoenolpyruvate carboxykinase, EC 4.1.1.49
   ATP + Oxaloacetate → ADP + CO2 + Phosphoenolpyruvate  (cytoplasm)
   Genes: (maker_Scaffold_1178-augustus-gene-0.46) or (maker_Scaffold_1214-augustus-gene-0.70)
   Note: Kamiya et al. suggested that blue light increased activity of phosphoenolpyruvate carboxylase in the mitochondria and cytoplasm of Chlorella vulgaris. Grotjohann et al. identified and isolated two isozymes of phosphoenolpyruvate carboxylase in Chlorella kessleri, noting that PEP carboxylase is generally considered a cytosolic enzyme, but not confirming if this is true. Protein localization methods indicated the presence of the protein in either mitochondrion and/or cytoplasm.
Subsystem: TCA cycle;Pyruvate metabolism;Carbon fixation

1. L-tryptophan:oxygen 2,3-oxidoreductase (decyclizing), EC 1.13.11.52
   O2 + L-Tryptophan → L-Formylkynurenine  (cytoplasm)
   Note: Enzyme identify in Chlorella vulgaris
Subsystem: Tryptophan metabolism

1. L-glutamine:pyruvate aminotransferase, EC 2.6.1.15
   L-Glutamine + Pyruvate ⇌ 2oglutm + ala-L  (chloroplast)
   Genes: genemark_Scaffold_44-abinit-gene-0.28
   Note: Enzyme found in C. vulgaris indicates that biochemical processes involved in the transport of metabolites, photosynthesis and amino acid metabolism are affected by cyanobacterial toxins and may contribute to the regulation of green alga growth
2. 2-oxoglutaramate amidohydrolase, EC 3.5.1.3
   H2O + 2oglutm → Ammonium + 2-Oxoglutarate  (chloroplast)
   Genes: maker_Scaffold_1288-snap-gene-0.24
   Note: Subcellular localization prediction methods determined that the reaction most likely takes place in the Chloroplast. High gene homology with C. variabilis were determined.
Subsystem: Alanine and aspartate metabolism;Glutamate metabolism

1. L-2-Aminoadipate-6-semialdehyde:NADP+ 6-oxidoreductase, EC 1.2.1.31
   2 H+ + Nicotinamide adenine dinucleotide phosphate - reduced + 2amad-L → H2O + Nicotinamide adenine dinucleotide phosphate + 2am6sa  (cytoplasm)
   Genes: maker_Scaffold_1239-augustus-gene-0.38
   Note: Subcellular localization prediction methods determined that the reaction most likely takes place in the cytoplasm. High gene homology with C. variabilis was determined. Reaction from C. reinhardtii.
2. L-2-Aminoadipate-6-semialdehyde:NADP+ 6-oxidoreductase, EC 1.2.1.31
   2 H+ + Nicotinamide adenine dinucleotide - reduced + 2amad-L → H2O + Nicotinamide adenine dinucleotide + 2am6sa  (cytoplasm)
   Genes: maker_Scaffold_1239-augustus-gene-0.38
   Note: Subcellular localization prediction methods determined that the reaction most likely takes place in the cytoplasm. High gene homology with C. variabilis was determined. Reaction from C. reinhardtii.
Subsystem: Lysine biosynthesis; Lysine degradation

1. L-Tyrosine:oxygen oxidoreductase (deaminating), EC 1.4.3.2
   H2O + O2 + L-Tyrosine → 3-(4-Hydroxyphenyl)pyruvate + Hydrogen peroxide + Ammonium  (chloroplast)
   Genes: maker_Scaffold_65-snap-gene-0.312
   Note: The D-amino acid oxidase of Chlorella vulgaris catalyzed the expected oxidative deamination of D-tyr
Subsystem: Phenylalanine, tyrosine and tryptophan biosynthesis; Tyrosine metabolism